Methylglyoxal Metabolism in an organism or community that the file does not name
Subsystem of E_coli_UTI89 (behzadk/ParaGEM), a genome-scale metabolic model of an organism or community that the file does not name. It holds 5 reactions and 12 genes.
The model file names no subsystems; reactions are grouped by the subsystem or pathway that their identifiers have in BiGG, VMH, KEGG or MetaCyc, so a group may be only a fragment of its pathway.

1. Methylglyoxal synthase (MGSA), EC 4.2.3.3
   Dihydroxyacetone phosphate -> Methylglyoxal + Phosphate  (cytosol)
   Genes: ABE06514_1 or ABE07830_1 (can also be spontaneous)

2. Aldose reductase (methylglyoxal) (ALR2), EC 1.1.1.-
   H+ + Methylglyoxal + NADPH -> Acetol + NADP+  (cytosol)
   Genes: ABE05730_1 or ABE07316_1 or ABE07453_1 or ABE08869_1 or ABE08879_1

3. D-Lactaldehyde:NAD+ 1-oxidoreductase (LALDO2x), EC 1.1.1.79
   H+ + Methylglyoxal + NADH -> D-Lactaldehyde + NAD+  (cytosol)
   Genes: ABE09948_1 or ABE10428_1

4. Lactoylglutathione lyase (LGTHL), EC 4.4.1.5
   Reduced glutathione + Methylglyoxal -> (R)-S-Lactoylglutathione  (cytosol)
   Genes: ABE07320_1

5. Hydroxyacylglutathione hydrolase (GLYOX), EC 3.1.2.6
   H2O + (R)-S-Lactoylglutathione -> Reduced glutathione + H+ + D-Lactate  (cytosol)
   Genes: ABE05735_1 or ABE06484_1